KBase model GCF_000224005.2: D-Alanine metabolism
Organism: Marichromatium purpuratum 984
3 reactions and 2 genes.
The model file names no subsystems; reactions are grouped by the subsystem or pathway that their identifiers have in BiGG, VMH, KEGG or MetaCyc, so a group may be only a fragment of its pathway.

1. alanine racemase (rxn00283_c0), EC 5.1.1.1
   L-Alanine ⇌ D-Alanine  (cytosol)
   Genes: MARPU_RS10250

2. D-Alanine:2-oxoglutarate aminotransferase (rxn00849_c0), EC 2.6.1.21
   2-Oxoglutarate + D-Alanine ⇌ Pyruvate + D-Glutamate  (cytosol)
   Genes: MARPU_RS16390

3. D-AlanineD-Alanine ligase (ADP-forming) (rxn00851_c0), EC 6.3.2.4
   ATP + 2 D-Alanine → ADP + Phosphate + H+ + Ala-Ala  (cytosol)